Pathway: Sulfur cycle - Acinetobacter portensis
KEGG pathway apot01320
Organism: Acinetobacter portensis (Prokaryotes > Bacteria > other Gammaproteobacteria > Acinetobacter)
Projected from a reference pathway through KEGG orthologs, so not all of it need apply to this organism.
Class: Pathway map

Assimilatory sulfate reduction, sulfate => H2S (module M00176, partly present)
1) Sulfate => Adenylyl sulfate. ATP + Sulfate <=> Diphosphate + Adenylyl sulfate (R00529, EC 2.7.7.4). Catalysed by sulfate adenylyltransferase subunit 1: cysN (MZO21_04010); sulfate adenylyltransferase subunit 2: cysD (MZO21_04005).
2) Adenylyl sulfate => 3'-Phosphoadenylyl sulfate. Reaction R00509. No gene is listed for this step.
3) 3'-Phosphoadenylyl sulfate => Sulfite. Thioredoxin + 3'-Phosphoadenylyl sulfate <=> Thioredoxin disulfide + Sulfite + Adenosine 3',5'-bisphosphate (R02021, EC 1.8.4.8). Catalysed by phosphoadenosine phosphosulfate reductase: MZO21_03400.
4) Sulfite => Hydrogen sulfide. Hydrogen sulfide + 3 NADP+ + 3 H2O <=> Sulfite + 3 NADPH + 3 H+ (R00858, EC 1.8.1.2). Catalysed by sulfite reductase (NADPH) flavoprotein alpha-component: MZO21_03775; sulfite reductase (NADPH) hemoprotein beta-component: MZO21_02835.

Further reactions
  Hydrogen sulfide => L-Cysteine. O-Acetyl-L-serine + Hydrogen sulfide <=> L-Cysteine + Acetate (R00897, EC 2.5.1.47). Catalysed by cysteine synthase: cysK (MZO21_06255).

Modules complete in this genome
  Cysteine biosynthesis, serine => cysteine (M00021)
